model_Cauris2020 (icakin/Candidas): Riboflavin metabolism
Organism: an organism or community that the file does not name
13 reactions and 24 genes.

- C00199_D-Ribulose 5-phosphate -> C00058_Formate + C15556_L-3,4-Dihydroxybutan-2-one 4-phosphate in the cytoplasmic. D-Ribulose 5-phosphate => L-3,4-Dihydroxybutan-2-one 4-phosphate + Formate (EC 4.1.99.12), no gene assigned.
- C04732_5-Amino-6-(1-D-ribitylamino)uracil + C15556_L-3,4-Dihydroxybutan-2-one 4-phosphate <-> C04332_6,7-Dimethyl-8-(D-ribityl)lumazine + C00009_Orthophosphate + 2 C00001 in the cytoplasmic. 5-Amino-6-(1-D-ribitylamino)uracil + L-3,4-Dihydroxybutan-2-one 4-phosphate <=> 6,7-Dimethyl-8-(D-ribityl)lumazine + 2 H2O + Orthophosphate (EC 2.5.1.78), encoded by XP_085450736.1.
- C00061_FMN + C00001 -> C00255_Riboflavin + C00009_Orthophosphate in the cytoplasmic. FMN + H2O => Riboflavin + Orthophosphate (EC 3.1.3.102, 3.1.3.2), encoded by XP_085452803.1 or XP_085455287.1.
- C00255_Riboflavin + C00002_ATP <-> C00008_ADP + C00061_FMN in the cytoplasmic. ATP + Riboflavin <=> ADP + FMN (EC 2.7.1.26), encoded by XP_085451463.1.
- C00016_FAD + C00001 <-> C00020_AMP + C00061_FMN in the cytoplasmic. FAD + H2O <=> AMP + FMN (EC 3.6.1.9, 3.6.1.18), encoded by XP_085450966.1 or XP_085451333.1 or XP_085451775.1 or XP_085452160.1.
- C00002_ATP + C00061_FMN -> C00016_FAD + C00013_Diphosphate in the cytoplasmic. ATP + FMN => Diphosphate + FAD (EC 2.7.7.2), encoded by XP_085454615.1.
- C00044_GTP + 3 C00001 -> C00058_Formate + C01304_2,5-Diamino-6-(5-phospho-D-ribosylamino)pyrimidin-4(3H)-one + C00013_Diphosphate in the cytoplasmic. GTP + 3 H2O => Formate + 2,5-Diamino-6-(5-phospho-D-ribosylamino)pyrimidin-4(3H)-one + Diphosphate (EC 3.5.4.25), encoded by XP_085450548.1.
- C00005_NADPH + C00080_H+ + C01304_2,5-Diamino-6-(5-phospho-D-ribosylamino)pyrimidin-4(3H)-one <-> C18910_2,5-Diamino-6-(5-phospho-D-ribitylamino)pyrimidin-4(3H)-one + C00006_NADP+ in the cytoplasmic. 2,5-Diamino-6-(5-phospho-D-ribosylamino)pyrimidin-4(3H)-one + NADPH + H+ <=> 2,5-Diamino-6-(5-phospho-D-ribitylamino)pyrimidin-4(3H)-one + NADP+ (EC 1.1.1.302), encoded by XP_085455606.1.
- C04454_5-Amino-6-(5'-phospho-D-ribitylamino)uracil + C00006_NADP+ <-> C01268_5-Amino-6-(5'-phosphoribosylamino)uracil + C00005_NADPH + C00080_H+ in the cytoplasmic. 5-Amino-6-(5'-phospho-D-ribitylamino)uracil + NADP+ <=> 5-Amino-6-(5'-phosphoribosylamino)uracil + NADPH + H+ (EC 1.1.1.193), encoded by XP_085454179.1 or XP_085454552.1 or XP_085454953.1 or XP_085454977.1.
- C00004_NADH + C00080_H+ + C01304_2,5-Diamino-6-(5-phospho-D-ribosylamino)pyrimidin-4(3H)-one <-> C18910_2,5-Diamino-6-(5-phospho-D-ribitylamino)pyrimidin-4(3H)-one + C00003_NAD+ in the cytoplasmic. 2,5-Diamino-6-(5-phospho-D-ribosylamino)pyrimidin-4(3H)-one + NADH + H+ <=> 2,5-Diamino-6-(5-phospho-D-ribitylamino)pyrimidin-4(3H)-one + NAD+ (EC 1.1.1.302), encoded by XP_085455606.1.
- C01304_2,5-Diamino-6-(5-phospho-D-ribosylamino)pyrimidin-4(3H)-one + C00001 -> C01268_5-Amino-6-(5'-phosphoribosylamino)uracil + C00014_Ammonia in the cytoplasmic. 2,5-Diamino-6-(5-phospho-D-ribosylamino)pyrimidin-4(3H)-one + H2O => 5-Amino-6-(5'-phosphoribosylamino)uracil + Ammonia (EC 3.5.4.26), encoded by XP_085455530.1.
- C04454_5-Amino-6-(5'-phospho-D-ribitylamino)uracil + C00001 -> C00009_Orthophosphate + C04732_5-Amino-6-(1-D-ribitylamino)uracil in the cytoplasmic. 5-Amino-6-(5'-phospho-D-ribitylamino)uracil + H2O => 5-Amino-6-(1-D-ribitylamino)uracil + Orthophosphate (EC 3.1.3.104), encoded by XP_085450454.1 or XP_085450809.1 or XP_085452195.1 or XP_085454014.1 or XP_085455657.1 or XP_085455684.1 or XP_085455705.1.
- 2 C04332_6,7-Dimethyl-8-(D-ribityl)lumazine -> C00255_Riboflavin + C04732_5-Amino-6-(1-D-ribitylamino)uracil in the cytoplasmic. 2 6,7-Dimethyl-8-(D-ribityl)lumazine => Riboflavin + 5-Amino-6-(1-D-ribitylamino)uracil (EC 2.5.1.9), encoded by XP_085452793.1.